Generated by homology with MetaCyc database (JunGeng/Microbiota-D3): glyoxylate assimilation
Organism: Bilophila wadsworthia ATCC 49260
3 reactions and 4 genes.

- hydrogencarbonate + H+ ⇌ CO2 + H2O in the system. carbonic anhydrase;carbonate dehydratase;beta-carbonic anhydrase (EC 4.2.1.1), encoded by WP_005025620.1. PMID 2433278. Rhea 10751.
- 3-oxopropanoate + NADPH + H+ → 3-hydroxypropanoate + NADP+ in the system. malonic semialdehyde reductase;malonate semialdehyde reductase;3-hydroxypropionate:NADP+ oxidoreductase (EC 1.1.1.298), encoded by WP_005024029.1 or WP_005028185.1. Rhea 26440; KEGG R09289.
- acetyl-CoA + a [BCCP dimer]-N6-carboxybiotinyl-L-lysine → malonyl-CoA + a [BCCP dimer]-N6-biotinyl-L-lysine in the system. acetyl-CoA carboxyltransferase;acetyl-CoA carboxylase;acetyl-CoA carboxytransferase;acetyl/propionyl-coa carboxylase alpha chain;Biotin carboxylase;acetyl CoA carboxytransferase (EC 2.1.3.15), encoded by WCP94_RS13755.